glycerol degradation to butanol in an organism or community that the file does not name
Subsystem of Generated by homology with MetaCyc database (JunGeng/Microbiota-D3), a genome-scale metabolic model of an organism or community that the file does not name. It holds 6 reactions and 6 genes.

reaction | equation | compartment | EC | gene rule | PMID
GAPOXNPHOSPHN-RXN: glyceraldehyde-3-phosphate dehydrogenase;NAD-dependent glyceraldehyde-3-phosphate dehydrogenase;NAD+-dependent glyceraldehyde-3-phosphate dehydrogenase;glyceraldehyde 3-phosphate dehydrogenase | D-glyceraldehyde 3-phosphate + NAD+ + phosphate ⇌ 3-phospho-D-glyceroyl-phosphate + NADH + H+ | system | 1.2.1.12 | WP_008118241.1 | -
PHOSGLYPHOS-RXN: phosphoglycerate kinase;3-phosphoglycerate kinase | ATP + 3-phospho-D-glycerate ⇌ ADP + 3-phospho-D-glyceroyl-phosphate | system | 2.7.2.3 | WP_008118243.1 or WP_008118245.1 | -
3PGAREARR-RXN: 2,3-bisphosphoglycerate-independent phosphoglycerate mutase;2,3-bisphosphoglycerate-dependent phosphoglycerate mutase;cofactor-independent phosphoglycerate mutase | 2-phospho-D-glycerate ⇌ 3-phospho-D-glycerate | system | 5.4.2.12 | WP_022361601.1 | -
2PGADEHYDRAT-RXN: enolase;phosphoglycerate enolase;phosphopyruvate hydratase | 2-phospho-D-glycerate ⇌ phosphoenolpyruvate + H2O | system | 4.2.1.11 | WP_040892983.1 | -
PEPDEPHOS-RXN: pyruvate kinase | ADP + phosphoenolpyruvate + H+ → ATP + pyruvate | system | 2.7.1.40 | WP_040893101.1 | -
TRIOSEPISOMERIZATION-RXN: triose phosphate isomerase;D-glyceraldehyde-3-phosphate aldose-ketose-isomerase;triosephosphate isomerase;triose-phosphate isomerase | D-glyceraldehyde 3-phosphate ⇌ glycerone phosphate | system | 5.3.1.1 | WP_008118245.1 | -

Genes: WP_008118241.1, WP_022361601.1, WP_040892983.1, WP_008118245.1, WP_008118243.1, WP_040893101.1